A KEGG organism pathway
Organism: Pedobacter sp. WC2423 (Prokaryotes > Bacteria > Bacteroidota > Pedobacter)
Genes are placed on KEGG's reference pathway by orthology. The organism may not use every step.
Only part of this genome's gene assignments is listed here. (part 2 of 4)

## Reaction sequence 13
4) From the substrate of step 2: Glycine + Tetrahydrofolate <=> Ammonia + 5,10-Methylenetetrahydrofolate. Glycine + Tetrahydrofolate + NAD+ <=> 5,10-Methylenetetrahydrofolate + Ammonia + CO2 + NADH + H+ (R01221, EC 1.4.1.27). Catalysed by glycine cleavage system P protein (glycine dehydrogenase): gcvP; dihydrolipoyl dehydrogenase: lpdA; glycine cleavage system T protein (aminomethyltransferase): gcvT; glycine cleavage system H protein: gcvH (AB3G38_14860).

## Reaction sequence 14
1) Octanoyl-[acp] <=> [Lipoyl-carrier protein E2]-N6-octanoyl-L-lysine. Octanoyl-[acp] + Lipoyl-carrier protein E2 <=> [Lipoyl-carrier protein E2]-N6-octanoyl-L-lysine + Acyl-carrier protein (R12427, EC 2.3.1.181). Catalysed by lipoyl(octanoyl) transferase: lipB (AB3G38_18090).
2) [Lipoyl-carrier protein E2]-N6-octanoyl-L-lysine <=> Enzyme N6-(dihydrolipoyl)lysine. [Lipoyl-carrier protein E2]-N6-octanoyl-L-lysine + [Fe-S] cluster scaffold protein carrying a [4Fe-4S]2+ cluster + 2 S-Adenosyl-L-methionine + 2 Reduced [2Fe-2S] ferredoxin + 8 H+ <=> Enzyme N6-(dihydrolipoyl)lysine + [Fe-S] cluster scaffold protein + 2 Hydrogen sulfide + 4 Fe2+ + 2 L-Methionine + 2 5'-Deoxyadenosine + 2 Oxidized [2Fe-2S] ferredoxin (R12423, EC 2.8.1.8). Catalysed by lipoyl synthase: lipA (AB3G38_19230).
3) From the substrate of step 1: Octanoyl-[acp] <=> [Glycine cleavage system H]-N6-octanoyl-L-lysine. Octanoyl-[acp] + Glycine cleavage system H <=> [Glycine cleavage system H]-N6-octanoyl-L-lysine + Acyl-carrier protein (R12428, EC 2.3.1.181). Catalysed by lipoyl(octanoyl) transferase: lipB.
4) [Glycine cleavage system H]-N6-octanoyl-L-lysine <=> Dihydrolipoylprotein. [Glycine cleavage system H]-N6-octanoyl-L-lysine + [Fe-S] cluster scaffold protein carrying a [4Fe-4S]2+ cluster + 2 S-Adenosyl-L-methionine + 2 Reduced [2Fe-2S] ferredoxin + 8 H+ <=> Dihydrolipoylprotein + [Fe-S] cluster scaffold protein + 2 Hydrogen sulfide + 4 Fe2+ + 2 L-Methionine + 2 5'-Deoxyadenosine + 2 Oxidized [2Fe-2S] ferredoxin (R12424, EC 2.8.1.8). Catalysed by lipoyl synthase: lipA.

## Reaction sequence 15 (genes listed for only part of it)
1) L-Histidine <=> Urocanate. L-Histidine <=> Urocanate + Ammonia (R01168, EC 4.3.1.3). Catalysed by histidine ammonia-lyase: hutH (AB3G38_10215).
2) Urocanate <=> 4-Imidazolone-5-propanoate. 4-Imidazolone-5-propanoate <=> Urocanate + H2O (R02914, EC 4.2.1.49). Catalysed by urocanate hydratase: hutU (AB3G38_10220).
3) 4-Imidazolone-5-propanoate <=> N-Formimino-L-glutamate. 4-Imidazolone-5-propanoate + H2O <=> N-Formimino-L-glutamate (R02288, EC 3.5.2.7). Catalysed by imidazolonepropionase: hutI (AB3G38_10225).
4) N-Formimino-L-glutamate <=> N-Formyl-L-glutamate. Reaction R02286.
5) N-Formyl-L-glutamate <=> L-Glutamate. Reaction R00525.

## Reaction sequence 16 (genes listed for only part of it)
1) L-Valine <=> 3-Methyl-2-oxobutanoic acid. Reaction R01214.
2) 3-Methyl-2-oxobutanoic acid <=> 2-Dehydropantoate. 5,10-Methylenetetrahydrofolate + 3-Methyl-2-oxobutanoic acid + H2O <=> Tetrahydrofolate + 2-Dehydropantoate (R01226, EC 2.1.2.11). Catalysed by 3-methyl-2-oxobutanoate hydroxymethyltransferase: panB (AB3G38_19930).
3) 2-Dehydropantoate <=> (R)-Pantoate. Reaction R02472.
4) New starting compound: L-Aspartate <=> beta-Alanine. L-Aspartate <=> beta-Alanine + CO2 (R00489, EC 4.1.1.11). Catalysed by aspartate 1-decarboxylase: panD (AB3G38_17600).
5) (R)-Pantoate + beta-Alanine <=> Pantothenate. ATP + (R)-Pantoate + beta-Alanine <=> AMP + Diphosphate + Pantothenate (R02473, EC 6.3.2.1). Catalysed by pantoate--beta-alanine ligase: panC (AB3G38_17595).

## Reaction sequence 17 (genes listed for only part of it)
1) Pimeloyl-[acyl-carrier protein] <=> 8-Amino-7-oxononanoate. Reaction R10124.
2) New starting compound: Pimeloyl-CoA <=> 8-Amino-7-oxononanoate. Reaction R03210.
3) 8-Amino-7-oxononanoate <=> 7,8-Diaminononanoate. S-Adenosyl-L-methionine + 8-Amino-7-oxononanoate <=> S-Adenosyl-4-methylthio-2-oxobutanoate + 7,8-Diaminononanoate (R03231, EC 2.6.1.62). Catalysed by adenosylmethionine---8-amino-7-oxononanoate aminotransferase: bioA (AB3G38_08065).
4) 7,8-Diaminononanoate <=> Dethiobiotin. ATP + 7,8-Diaminononanoate + CO2 <=> ADP + Orthophosphate + Dethiobiotin (R03182, EC 6.3.3.3). Catalysed by dethiobiotin synthetase: bioD (AB3G38_08055).
5) Dethiobiotin <=> Biotin. Dethiobiotin + Sulfur donor + 2 S-Adenosyl-L-methionine + 2 e- + 2 H+ <=> Biotin + 2 L-Methionine + 2 5'-Deoxyadenosine (R01078, EC 2.8.1.6). Catalysed by biotin synthase: bioB (AB3G38_08060).

## Reaction sequence 18 (genes listed for only part of it)
1) 3-Methyl-2-oxobutanoic acid + Acetyl-CoA <=> alpha-Isopropylmalate. Reaction R01213.
2) alpha-Isopropylmalate => (2R,3S)-3-Isopropylmalate. alpha-Isopropylmalate <=> 2-Isopropylmaleate + H2O (R03968, EC 4.2.1.33). Catalysed by 3-isopropylmalate/(R)-2-methylmalate dehydratase large subunit: leuC (AB3G38_12785); 3-isopropylmalate/(R)-2-methylmalate dehydratase small subunit: leuD (AB3G38_12790). Then: (2R,3S)-3-Isopropylmalate <=> 2-Isopropylmaleate + H2O (R04001, EC 4.2.1.33). Catalysed by 3-isopropylmalate/(R)-2-methylmalate dehydratase large subunit: leuC; 3-isopropylmalate/(R)-2-methylmalate dehydratase small subunit: leuD.
3) (2R,3S)-3-Isopropylmalate <=> 4-Methyl-2-oxopentanoate. (2R,3S)-3-Isopropylmalate + NAD+ <=> (2S)-2-Isopropyl-3-oxosuccinate + NADH + H+ (R04426, EC 1.1.1.85). Catalysed by 3-isopropylmalate dehydrogenase: leuB (AB3G38_12800). Then: 4-Methyl-2-oxopentanoate + CO2 <=> (2S)-2-Isopropyl-3-oxosuccinate (R01652). Non-enzymatic.

## Reaction sequence 19 (genes listed for only part of it)
1) IMP <=> N6-(1,2-Dicarboxyethyl)-AMP. Reaction R01135.
2) N6-(1,2-Dicarboxyethyl)-AMP <=> AMP. N6-(1,2-Dicarboxyethyl)-AMP <=> Fumarate + AMP (R01083, EC 4.3.2.2). Catalysed by adenylosuccinate lyase: purB.
3) AMP <=> ADP. ATP + AMP <=> 2 ADP (R00127, EC 2.7.4.3). Catalysed by adenylate kinase: AB3G38_12680.
4) ADP <=> ATP. Reaction R00331.

## Reaction sequence 20 (genes listed for only part of it)
1) L-Glutamate <=> L-Glutamyl 5-phosphate. ATP + L-Glutamate <=> ADP + L-Glutamyl 5-phosphate (R00239, EC 2.7.2.11). Catalysed by glutamate 5-kinase: proB (AB3G38_05055).
2) L-Glutamyl 5-phosphate <=> L-Glutamate 5-semialdehyde. Reaction R03313.
3) L-Glutamate 5-semialdehyde <=> (S)-1-Pyrroline-5-carboxylate. L-Glutamate 5-semialdehyde <=> (S)-1-Pyrroline-5-carboxylate + H2O (R03314). Non-enzymatic.
4) (S)-1-Pyrroline-5-carboxylate <=> L-Proline. L-Proline + NADP+ <=> (S)-1-Pyrroline-5-carboxylate + NADPH + H+ (R01251, EC 1.5.1.2). Catalysed by pyrroline-5-carboxylate reductase: proC (AB3G38_16340).

## Reaction sequence 21 (genes listed for only part of it)
1) Phosphatidate <=> CDP-diacylglycerol. CTP + Phosphatidate <=> Diphosphate + CDP-diacylglycerol (R01799, EC 2.7.7.41). Catalysed by phosphatidate cytidylyltransferase: AB3G38_16880.
2) CDP-diacylglycerol <=> Phosphatidylserine. CDP-diacylglycerol + L-Serine <=> CMP + Phosphatidylserine (R01800, EC 2.7.8.8). Catalysed by CDP-diacylglycerol---serine O-phosphatidyltransferase: pssA (AB3G38_11205).
3) Phosphatidylserine <=> Phosphatidylethanolamine. Reaction R02055.

## Reaction sequence 22 (genes listed for only part of it)
1) D-Glucose 1-phosphate <=> dTDP-glucose. dTTP + D-Glucose 1-phosphate <=> Diphosphate + dTDP-glucose (R02328, EC 2.7.7.24). Catalysed by glucose-1-phosphate thymidylyltransferase: rfbA (AB3G38_01475), rfbA (AB3G38_15295).
2) dTDP-glucose <=> dTDP-4-oxo-6-deoxy-D-glucose. Reaction R06513.
3) dTDP-4-oxo-6-deoxy-D-glucose <=> dTDP-4-dehydro-beta-L-rhamnose (R06514, EC 5.1.3.13). Catalysed by dTDP-4-dehydrorhamnose 3,5-epimerase: rfbC (AB3G38_18425).
4) dTDP-4-dehydro-beta-L-rhamnose <=> dTDP-L-rhamnose. Reaction R02777.

## Reaction sequence 23
1) GDP-mannose <=> GDP-4-dehydro-6-deoxy-D-mannose. GDP-mannose <=> GDP-4-dehydro-6-deoxy-D-mannose + H2O (R00888, EC 4.2.1.47). Catalysed by GDPmannose 4,6-dehydratase: gmd (AB3G38_15195).
2) GDP-4-dehydro-6-deoxy-D-mannose <=> GDP-L-fucose. GDP-L-fucose + NADP+ <=> GDP-4-dehydro-6-deoxy-D-mannose + NADPH + H+ (R05692, EC 1.1.1.271). Catalysed by GDP-L-fucose synthase: AB3G38_16435.

## Reaction sequence 24 (genes listed for only part of it)
1) L-Aspartate <=> 4-Phospho-L-aspartate. ATP + L-Aspartate <=> ADP + 4-Phospho-L-aspartate (R00480, EC 2.7.2.4). Catalysed by bifunctional aspartokinase / homoserine dehydrogenase 1: thrA (AB3G38_14710).
2) 4-Phospho-L-aspartate <=> L-Aspartate 4-semialdehyde. Reaction R02291.
3) L-Aspartate 4-semialdehyde <=> (2S,4S)-4-Hydroxy-2,3,4,5-tetrahydrodipicolinate. L-Aspartate 4-semialdehyde + Pyruvate <=> (2S,4S)-4-Hydroxy-2,3,4,5-tetrahydrodipicolinate + H2O (R10147, EC 4.3.3.7). Catalysed by 4-hydroxy-tetrahydrodipicolinate synthase: dapA (AB3G38_12350).
4) (2S,4S)-4-Hydroxy-2,3,4,5-tetrahydrodipicolinate <=> 2,3,4,5-Tetrahydrodipicolinate. 2,3,4,5-Tetrahydrodipicolinate + NAD+ + H2O <=> (2S,4S)-4-Hydroxy-2,3,4,5-tetrahydrodipicolinate + NADH + H+ (R04198, EC 1.17.1.8). Catalysed by 4-hydroxy-tetrahydrodipicolinate reductase: dapB (AB3G38_00130), dapB (AB3G38_13445). Alternatively: 2,3,4,5-Tetrahydrodipicolinate + NADP+ + H2O <=> (2S,4S)-4-Hydroxy-2,3,4,5-tetrahydrodipicolinate + NADPH + H+ (R04199, EC 1.17.1.8). Catalysed by 4-hydroxy-tetrahydrodipicolinate reductase: dapB.
5) 2,3,4,5-Tetrahydrodipicolinate <=> N-Succinyl-2-L-amino-6-oxoheptanedioate. Succinyl-CoA + 2,3,4,5-Tetrahydrodipicolinate + H2O <=> CoA + N-Succinyl-2-L-amino-6-oxoheptanedioate (R04365, EC 2.3.1.117). Catalysed by 2,3,4,5-tetrahydropyridine-2,6-dicarboxylate N-succinyltransferase: AB3G38_20600.
6) N-Succinyl-2-L-amino-6-oxoheptanedioate <=> N-Succinyl-LL-2,6-diaminoheptanedioate. Reaction R04475.
7) N-Succinyl-LL-2,6-diaminoheptanedioate <=> LL-2,6-Diaminoheptanedioate. Reaction R02734.
8) LL-2,6-Diaminoheptanedioate <=> meso-2,6-Diaminoheptanedioate (R02735, EC 5.1.1.7). Catalysed by diaminopimelate epimerase: dapF (AB3G38_17980).
9) meso-2,6-Diaminoheptanedioate <=> L-Lysine. meso-2,6-Diaminoheptanedioate <=> L-Lysine + CO2 (R00451, EC 4.1.1.20). Catalysed by diaminopimelate decarboxylase: lysA (AB3G38_00630).

## Reaction sequence 25 (genes listed for only part of it)
1) L-Aspartate <=> 4-Phospho-L-aspartate. Reaction R00480 (thrA), as in step 1 of reaction sequence 24.
2) 4-Phospho-L-aspartate <=> L-Aspartate 4-semialdehyde. Reaction R02291.
3) L-Aspartate 4-semialdehyde <=> L-Homoserine. L-Homoserine + NAD+ <=> L-Aspartate 4-semialdehyde + NADH + H+ (R01773, EC 1.1.1.3). Catalysed by homoserine dehydrogenase: AB3G38_07050; bifunctional aspartokinase / homoserine dehydrogenase 1: thrA. Alternatively: L-Homoserine + NADP+ <=> L-Aspartate 4-semialdehyde + NADPH + H+ (R01775, EC 1.1.1.3). Catalysed by homoserine dehydrogenase: AB3G38_07050; bifunctional aspartokinase / homoserine dehydrogenase 1: thrA.
4) L-Homoserine <=> O-Succinyl-L-homoserine. Succinyl-CoA + L-Homoserine <=> CoA + O-Succinyl-L-homoserine (R01777, EC 2.3.1.46). Catalysed by homoserine O-acetyltransferase/O-succinyltransferase: metX (AB3G38_03715).
5) O-Succinyl-L-homoserine <=> L-Cystathionine. Reaction R03260.
6) From the product of step 3: L-Homoserine <=> O-Phospho-L-homoserine. Reaction R01771.
7) O-Phospho-L-homoserine <=> L-Cystathionine. Reaction R13363.
8) L-Cystathionine <=> L-Homocysteine. Reaction R01286.
9) L-Homocysteine <=> L-Methionine. 5-Methyltetrahydrofolate + L-Homocysteine <=> Tetrahydrofolate + L-Methionine (R00946, EC 2.1.1.13). Catalysed by 5-methyltetrahydrofolate--homocysteine methyltransferase: metH (AB3G38_14685). Alternatively: 5-Methyltetrahydropteroyltri-L-glutamate + L-Homocysteine <=> Tetrahydropteroyltri-L-glutamate + L-Methionine (R04405, EC 2.1.1.14). Catalysed by 5-methyltetrahydropteroyltriglutamate--homocysteine methyltransferase: metE (AB3G38_02285).

## Reaction sequence 26 (genes listed for only part of it)
1) L-Glutamate <=> N-Acetyl-L-glutamate. Reaction R00259.
2) N-Acetyl-L-glutamate <=> N-Acetyl-L-glutamate 5-phosphate. ATP + N-Acetyl-L-glutamate <=> ADP + N-Acetyl-L-glutamate 5-phosphate (R02649, EC 2.7.2.8). Catalysed by acetylglutamate kinase: argB (AB3G38_16345).
3) N-Acetyl-L-glutamate 5-phosphate <=> N-Acetyl-L-glutamate 5-semialdehyde. N-Acetyl-L-glutamate 5-semialdehyde + Orthophosphate + NADP+ <=> N-Acetyl-L-glutamate 5-phosphate + NADPH + H+ (R03443, EC 1.2.1.38). Catalysed by N-acetyl-gamma-glutamyl-phosphate reductase: argC (AB3G38_16365).
4) N-Acetyl-L-glutamate 5-semialdehyde <=> N-Acetylornithine. Reaction R02283.
5) N-Acetylornithine + Carbamoyl phosphate <=> N-Acetyl-L-citrulline. Reaction R07245.
6) N-Acetyl-L-citrulline <=> L-Citrulline. N-Acetyl-L-citrulline + H2O <=> Acetate + L-Citrulline (R09107, EC 3.5.1.16). Catalysed by acetylornithine deacetylase: AB3G38_13155.
7) L-Citrulline + L-Aspartate <=> N-(L-Arginino)succinate. ATP + L-Citrulline + L-Aspartate <=> AMP + Diphosphate + N-(L-Arginino)succinate (R01954, EC 6.3.4.5). Catalysed by argininosuccinate synthase: argG (AB3G38_16370).
8) N-(L-Arginino)succinate <=> L-Arginine + Fumarate. N-(L-Arginino)succinate <=> Fumarate + L-Arginine (R01086, EC 4.3.2.1). Catalysed by argininosuccinate lyase: argH (AB3G38_16330).

## Reaction sequence 27 (genes listed for only part of it)
1) D-Fructose 6-phosphate <=> D-Glucosamine 6-phosphate. L-Glutamine + D-Fructose 6-phosphate <=> L-Glutamate + D-Glucosamine 6-phosphate (R00768, EC 2.6.1.16). Catalysed by glutamine---fructose-6-phosphate transaminase (isomerizing): glmS (AB3G38_14975).
2) D-Glucosamine 6-phosphate <=> alpha-D-Glucosamine 1-phosphate. Reaction R02060.
3) alpha-D-Glucosamine 1-phosphate <=> N-Acetyl-alpha-D-glucosamine 1-phosphate. Reaction R05332.
4) N-Acetyl-alpha-D-glucosamine 1-phosphate <=> UDP-N-acetyl-alpha-D-glucosamine. Reaction R00416.
5) UDP-N-acetyl-alpha-D-glucosamine <=> UDP-N-acetyl-3-(1-carboxyvinyl)-D-glucosamine. Phosphoenolpyruvate + UDP-N-acetyl-alpha-D-glucosamine <=> UDP-N-acetyl-3-(1-carboxyvinyl)-D-glucosamine + Orthophosphate (R00660, EC 2.5.1.7). Catalysed by UDP-N-acetylglucosamine 1-carboxyvinyltransferase: murA (AB3G38_22450).
6) UDP-N-acetyl-3-(1-carboxyvinyl)-D-glucosamine <=> UDP-N-acetylmuramate. UDP-N-acetylmuramate + NAD+ <=> UDP-N-acetyl-3-(1-carboxyvinyl)-D-glucosamine + NADH + H+ (R03191, EC 1.3.1.98). Catalysed by UDP-N-acetylmuramate dehydrogenase: murB (AB3G38_14260). Alternatively: UDP-N-acetylmuramate + NADP+ <=> UDP-N-acetyl-3-(1-carboxyvinyl)-D-glucosamine + NADPH + H+ (R03192, EC 1.3.1.98). Catalysed by UDP-N-acetylmuramate dehydrogenase: murB.

## Reaction sequence 28 (genes listed for only part of it)
1) Ammonia <=> L-Glutamine. ATP + L-Glutamate + Ammonia <=> ADP + Orthophosphate + L-Glutamine (R00253, EC 6.3.1.2). Catalysed by glutamine synthetase: AB3G38_10685.
2) L-Glutamine <=> Carbamoyl phosphate. 2 ATP + L-Glutamine + HCO3- + H2O <=> 2 ADP + Orthophosphate + L-Glutamate + Carbamoyl phosphate (R00575, EC 6.3.5.5). Catalysed by carbamoyl-phosphate synthase large subunit: carB (AB3G38_17510); carbamoyl-phosphate synthase small subunit: carA (AB3G38_19925).
3) Carbamoyl phosphate <=> L-Citrulline. Reaction R01398.
4) L-Citrulline <=> N-(L-Arginino)succinate. Reaction R01954 (argG), as in step 7 of reaction sequence 26.
5) N-(L-Arginino)succinate <=> L-Arginine. Reaction R01086 (argH), as in step 8 of reaction sequence 26.
6) L-Arginine <=> CO2 + Ammonia. Reaction R13308.

## Reaction sequence 29 (genes listed for only part of it)
1) IMP <=> Xanthosine 5'-phosphate. Reaction R01130.
2) Xanthosine 5'-phosphate <=> GMP. ATP + Xanthosine 5'-phosphate + Ammonia <=> AMP + Diphosphate + GMP (R01230, EC 6.3.5.2). Catalysed by GMP synthase (glutamine-hydrolysing): guaA (AB3G38_20905). Alternatively: ATP + Xanthosine 5'-phosphate + L-Glutamine + H2O <=> AMP + Diphosphate + GMP + L-Glutamate (R01231, EC 6.3.5.2). Catalysed by GMP synthase (glutamine-hydrolysing): guaA.
3) GMP <=> GDP. ATP + GMP <=> ADP + GDP (R00332, EC 2.7.4.8). Catalysed by guanylate kinase: gmk (AB3G38_16295).
4) GDP <=> GTP. Reaction R00330.

## Reaction sequence 30 (genes listed for only part of it)
1) Sedoheptulose 7-phosphate <=> D-glycero-beta-D-manno-Heptose 7-phosphate (R05645, EC 5.3.1.28). Catalysed by D-sedoheptulose 7-phosphate isomerase: gmhA (AB3G38_11250).
2) D-glycero-beta-D-manno-Heptose 7-phosphate <=> D-glycero-beta-D-manno-Heptose 1,7-bisphosphate. Reaction R05646.
3) D-glycero-beta-D-manno-Heptose 1,7-bisphosphate <=> D-glycero-beta-D-manno-Heptose 1-phosphate. D-glycero-beta-D-manno-Heptose 1,7-bisphosphate + H2O <=> D-glycero-beta-D-manno-Heptose 1-phosphate + Orthophosphate (R05647, EC 3.1.3.82). Catalysed by D-glycero-D-manno-heptose 1,7-bisphosphate phosphatase: AB3G38_04960.
4) D-glycero-beta-D-manno-Heptose 1-phosphate <=> ADP-D-glycero-beta-D-manno-heptose. ATP + D-glycero-beta-D-manno-Heptose 1-phosphate <=> Diphosphate + ADP-D-glycero-beta-D-manno-heptose (R05644, EC 2.7.7.70). Catalysed by D-glycero-beta-D-manno-heptose 1-phosphate adenylyltransferase: rfaE2 (AB3G38_11255).
5) ADP-D-glycero-beta-D-manno-heptose <=> ADP-L-glycero-beta-D-manno-heptose. Reaction R05176.

## Reaction sequence 31
1) Phosphoenolpyruvate <=> Oxaloacetate. Orthophosphate + Oxaloacetate <=> H2O + Phosphoenolpyruvate + CO2 (R00345, EC 4.1.1.31). Catalysed by phosphoenolpyruvate carboxylase: AB3G38_16650.
2) Oxaloacetate <=> L-Aspartate. L-Aspartate + 2-Oxoglutarate <=> Oxaloacetate + L-Glutamate (R00355, EC 2.6.1.1). Catalysed by aspartate aminotransferase: AB3G38_16325.
3) L-Aspartate <=> Oxaloacetate. Reaction R00355 (AB3G38_16325), as in step 2 of reaction sequence 31.
4) Oxaloacetate <=> Phosphoenolpyruvate. Reaction R00341 (pckA), as in step 1 of reaction sequence 8.

## Reaction sequence 32 (genes listed for only part of it)
1) Pyruvate <=> (R)-2-Methylmalate. Reaction R07399.
2) (R)-2-Methylmalate <=> 2-Methylmaleate. (R)-2-Methylmalate <=> 2-Methylmaleate + H2O (R03896, EC 4.2.1.35). Catalysed by 3-isopropylmalate/(R)-2-methylmalate dehydratase large subunit: leuC; 3-isopropylmalate/(R)-2-methylmalate dehydratase small subunit: leuD.
3) 2-Methylmaleate <=> D-erythro-3-Methylmalate. 2-Methylmaleate + H2O <=> D-erythro-3-Methylmalate (R03898, EC 4.2.1.35). Catalysed by 3-isopropylmalate/(R)-2-methylmalate dehydratase large subunit: leuC; 3-isopropylmalate/(R)-2-methylmalate dehydratase small subunit: leuD.
4) D-erythro-3-Methylmalate <=> 2-Oxobutanoate. 2-Oxobutanoate + CO2 + NADH + H+ <=> D-erythro-3-Methylmalate + NAD+ (R00994, EC 1.1.1.85). Catalysed by 3-isopropylmalate dehydrogenase: leuB.

## Reaction sequence 33 (genes listed for only part of it)
1) Glycine + NAD+ <=> ADP-5-ethyl-4-methylthiazole-2-carboxylate. Reaction R12026.
2) ADP-5-ethyl-4-methylthiazole-2-carboxylate <=> 2-(2-Carboxy-4-methylthiazol-5-yl)ethyl phosphate. Reaction R10711.
3) New starting compound: Aminoimidazole ribotide <=> 4-Amino-2-methyl-5-(phosphooxymethyl)pyrimidine. Aminoimidazole ribotide + S-Adenosyl-L-methionine <=> 4-Amino-2-methyl-5-(phosphooxymethyl)pyrimidine + 5'-Deoxyadenosine + L-Methionine + Formate + CO (R03472, EC 4.1.99.17). Catalysed by phosphomethylpyrimidine synthase: thiC (AB3G38_21890).
4) 4-Amino-2-methyl-5-(phosphooxymethyl)pyrimidine <=> 4-Amino-5-hydroxymethyl-2-methylpyrimidine diphosphate. ATP + 4-Amino-2-methyl-5-(phosphooxymethyl)pyrimidine <=> ADP + 4-Amino-5-hydroxymethyl-2-methylpyrimidine diphosphate (R04509, EC 2.7.4.7). Catalysed by hydroxymethylpyrimidine/phosphomethylpyrimidine kinase: thiD (AB3G38_07400).
5) 4-Amino-5-hydroxymethyl-2-methylpyrimidine diphosphate + 2-(2-Carboxy-4-methylthiazol-5-yl)ethyl phosphate <=> Thiamin monophosphate. Reaction R10712.
6) Thiamin monophosphate <=> Thiamin diphosphate. ATP + Thiamin monophosphate <=> ADP + Thiamin diphosphate (R00617, EC 2.7.4.16). Catalysed by thiamine-monophosphate kinase: thiL (AB3G38_16845).

## Reaction sequence 34 (genes listed for only part of it)
1) Chorismate <=> 3-[(1-Carboxyvinyl)oxy]benzoate. Reaction R10666.
2) 3-[(1-Carboxyvinyl)oxy]benzoate <=> 6-Amino-6-deoxyfutalosine. S-Adenosyl-L-methionine + 3-[(1-Carboxyvinyl)oxy]benzoate + H2O <=> 6-Amino-6-deoxyfutalosine + L-Methionine + HCO3- (R10667, EC 2.5.1.120). Catalysed by aminodeoxyfutalosine synthase: mqnE (AB3G38_03735).
3) 6-Amino-6-deoxyfutalosine <=> Futalosine. Reaction R10695.
4) Futalosine <=> Dehypoxanthine futalosine. Futalosine + H2O <=> Dehypoxanthine futalosine + Hypoxanthine (R08587, EC 3.2.2.26). Catalysed by futalosine hydrolase: mqnB (AB3G38_15955).
5) Dehypoxanthine futalosine <=> Cyclic dehypoxanthine futalosine. Dehypoxanthine futalosine + S-Adenosyl-L-methionine <=> Cyclic dehypoxanthine futalosine + 5'-Deoxyadenosine + L-Methionine (R08588, EC 1.21.98.1). Catalysed by cyclic dehypoxanthinyl futalosine synthase: mqnC (AB3G38_24500).
6) Cyclic dehypoxanthine futalosine <=> 1,4-Dihydroxy-6-naphthoate. Reaction R08589.

## Reaction sequence 35 (genes listed for only part of it)
1) D-Fructose 6-phosphate <=> D-Mannose 6-phosphate. D-Mannose 6-phosphate <=> D-Fructose 6-phosphate (R00772, EC 5.3.1.8). Catalysed by mannose-6-phosphate isomerase: AB3G38_12995.
2) D-Mannose 6-phosphate <=> D-Mannose 1-phosphate (R01818, EC 5.4.2.8). Catalysed by phosphomannomutase: glmM (AB3G38_22290).
3) D-Mannose 1-phosphate <=> GDP-mannose. Reaction R00885.
4) GDP-mannose <=> GDP-4-dehydro-6-deoxy-D-mannose. Reaction R00888 (gmd), as in step 1 of reaction sequence 23.
5) GDP-4-dehydro-6-deoxy-D-mannose <=> GDP-4-amino-4,6-dideoxy-alpha-D-mannose. Reaction R10460.

## Reaction sequence 36 (genes listed for only part of it)
1) 3-Phospho-D-glycerate <=> 3-Phosphonooxypyruvate. 3-Phospho-D-glycerate + NAD+ <=> 3-Phosphonooxypyruvate + NADH + H+ (R01513, EC 1.1.1.95). Catalysed by D-3-phosphoglycerate dehydrogenase / 2-oxoglutarate reductase: AB3G38_18195.
2) 3-Phosphonooxypyruvate <=> O-Phospho-L-serine. O-Phospho-L-serine + 2-Oxoglutarate <=> 3-Phosphonooxypyruvate + L-Glutamate (R04173, EC 2.6.1.52). Catalysed by phosphoserine aminotransferase: serC (AB3G38_03610), serC (AB3G38_13170).
3) O-Phospho-L-serine <=> L-Serine. Reaction R00582.

## Reaction sequence 37 (genes listed for only part of it)
1) L-Methionine <=> S-Adenosyl-L-methionine. Orthophosphate + Diphosphate + S-Adenosyl-L-methionine <=> ATP + L-Methionine + H2O (R00177, EC 2.5.1.6). Catalysed by S-adenosylmethionine synthetase: metK (AB3G38_15695).
2) S-Adenosyl-L-methionine <=> S-Adenosyl-L-homocysteine. Reaction R04858.
3) S-Adenosyl-L-homocysteine <=> L-Homocysteine. S-Adenosyl-L-homocysteine + H2O <=> Adenosine + L-Homocysteine (R00192, EC 3.13.2.1). Catalysed by adenosylhomocysteinase: ahcY (AB3G38_14035).
4) L-Serine + L-Homocysteine <=> L-Cystathionine. Reaction R01290.

## Reaction sequence 38 (genes listed for only part of it)
1) D-Galactose <=> alpha-D-Galactose (R10619, EC 5.1.3.3). Catalysed by aldose 1-epimerase: AB3G38_01115.
2) alpha-D-Galactose <=> alpha-D-Galactose 1-phosphate. Reaction R01092.
3) alpha-D-Galactose 1-phosphate + UDP-glucose <=> UDP-alpha-D-galactose + D-Glucose 1-phosphate. Reaction R00955.
4) UDP-alpha-D-galactose <=> UDP-glucose. UDP-glucose <=> UDP-alpha-D-galactose (R00291, EC 5.1.3.2). Catalysed by UDP-glucose 4-epimerase: galE (AB3G38_12570).

## Reaction sequence 39 (genes listed for only part of it)
1) Sedoheptulose 7-phosphate <=> D-glycero-alpha-D-manno-Heptose 7-phosphate (R09769, EC 5.3.1.28). Catalysed by D-sedoheptulose 7-phosphate isomerase: gmhA.
2) D-glycero-alpha-D-manno-Heptose 7-phosphate <=> D-glycero-alpha-D-manno-Heptose 1,7-bisphosphate. Reaction R09770.
3) D-glycero-alpha-D-manno-Heptose 1,7-bisphosphate <=> D-glycero-alpha-D-manno-Heptose 1-phosphate. D-glycero-alpha-D-manno-Heptose 1,7-bisphosphate + H2O <=> D-glycero-alpha-D-manno-Heptose 1-phosphate + Orthophosphate (R09771, EC 3.1.3.83). Catalysed by D-glycero-D-manno-heptose 1,7-bisphosphate phosphatase: AB3G38_04960.
4) D-glycero-alpha-D-manno-Heptose 1-phosphate <=> GDP-D-glycero-alpha-D-manno-heptose. Reaction R09772.

## Reaction sequence 40 (genes listed for only part of it)
1) D-Glucose 1-phosphate <=> CDP-glucose. CTP + D-Glucose 1-phosphate <=> Diphosphate + CDP-glucose (R00956, EC 2.7.7.33). Catalysed by glucose-1-phosphate cytidylyltransferase: rfbF (AB3G38_01855).
2) CDP-glucose <=> CDP-4-dehydro-6-deoxy-D-glucose. CDP-glucose <=> CDP-4-dehydro-6-deoxy-D-glucose + H2O (R02426, EC 4.2.1.45). Catalysed by CDP-glucose 4,6-dehydratase: rfbG (AB3G38_01860).
3) CDP-4-dehydro-6-deoxy-D-glucose <=> CDP-4-dehydro-3,6-dideoxy-D-glucose. Reaction R03391 or R03392.
4) CDP-4-dehydro-3,6-dideoxy-D-glucose <=> CDP-abequose. Reaction R08711.

## Further reactions
Acetyl-CoA <=> Malonyl-CoA. ATP + Acetyl-CoA + HCO3- <=> ADP + Orthophosphate + Malonyl-CoA (R00742, EC 6.4.1.2). Catalysed by acetyl-CoA carboxylase, biotin carboxylase subunit: accC (AB3G38_12260), accC (AB3G38_14795); acetyl-CoA carboxylase biotin carboxyl carrier protein: accB (AB3G38_14790).
3-Oxopropanoate <=> 3-Hydroxypropanoate. 3-Hydroxypropanoate + NADP+ <=> 3-Oxopropanoate + NADPH + H+ (R09289, EC 1.1.1.-). Catalysed by 3-hydroxy acid dehydrogenase / malonic semialdehyde reductase: AB3G38_20805.
(S)-Methylmalonyl-CoA <=> (R)-Methylmalonyl-CoA. (R)-Methylmalonyl-CoA <=> (S)-Methylmalonyl-CoA (R02765, EC 5.1.99.1). Catalysed by methylmalonyl-CoA/ethylmalonyl-CoA epimerase: mce (AB3G38_24430).
(R)-Methylmalonyl-CoA <=> Succinyl-CoA (R00833, EC 5.4.99.2). Catalysed by methylmalonyl-CoA mutase, C-terminal domain: AB3G38_16535.
Malonyl-CoA + Acyl-carrier protein <=> Malonyl-[acyl-carrier protein]. Malonyl-CoA + Acyl-carrier protein <=> CoA + Malonyl-[acyl-carrier protein] (R01626, EC 2.3.1.39). Catalysed by [acyl-carrier-protein] S-malonyltransferase: fabD (AB3G38_15940).
4-Hydroxy-2-oxopentanoate <=> Pyruvate + Acetaldehyde. Acetaldehyde + Pyruvate <=> 4-Hydroxy-2-oxopentanoate (R00750, EC 4.1.3.39). Catalysed by 4-hydroxy 2-oxovalerate aldolase: AB3G38_01405.
(2S)-Ethylmalonyl-CoA <=> (2R)-Ethylmalonyl-CoA (R09979, EC 5.1.99.1). Catalysed by methylmalonyl-CoA/ethylmalonyl-CoA epimerase: mce.
Oxaloacetate + Acetyl-CoA <=> Citrate. Citrate + CoA <=> Acetyl-CoA + H2O + Oxaloacetate (R00351, EC 2.3.3.1). Catalysed by citrate synthase: AB3G38_05725.
2-Oxoglutarate <=> L-Glutamate. L-Glutamate + NADP+ + H2O <=> 2-Oxoglutarate + Ammonia + NADPH + H+ (R00248, EC 1.4.1.13). Catalysed by glutamate synthase (NADPH) large chain: gltB (AB3G38_04975).
D-Erythrose 4-phosphate + Glycerone phosphate <=> Sedoheptulose 1,7-bisphosphate. Sedoheptulose 1,7-bisphosphate <=> Glycerone phosphate + D-Erythrose 4-phosphate (R01829, EC 4.1.2.13). Catalysed by fructose-bisphosphate aldolase, class II: fbaA.
GTP <=> Formamidopyrimidine nucleoside triphosphate. GTP + H2O <=> Formamidopyrimidine nucleoside triphosphate (R00428, EC 3.5.4.16). Catalysed by GTP cyclohydrolase IA: folE (AB3G38_15945).
Formamidopyrimidine nucleoside triphosphate <=> 2,5-Diaminopyrimidine nucleoside triphosphate. Formamidopyrimidine nucleoside triphosphate + H2O <=> 2,5-Diaminopyrimidine nucleoside triphosphate + Formate (R05046, EC 3.5.4.16). Catalysed by GTP cyclohydrolase IA: folE.

This pathway is Metabolic pathways - Pedobacter sp. WC2423.
KEGG pathway pedo01100
